137 (SBRG/bigg_models): Exchange
Organism: an organism or community that the file does not name
52 reactions and 3 genes.

1. O-acetyl-L-serine sulfhydrylase, EC 2.5.1.47
   O-Acetyl-L-serine + Thiosulfate => S-Sulfo-L-cysteine + Acetate  (cytosol)
   Genes: ECNA114_2497

2. GSHPO
   Hydrogen peroxide + 2 Reduced glutathione => 2 H2O + Oxidized glutathione  (cytosol)
   Genes: ECNA114_1758

3. Agmatine/putrescine antiporter (periplasm)
   Agmatine [periplasm] + Putrescine [cytosol] <=> Agmatine [cytosol] + Putrescine [periplasm]
   Genes: ECNA114_0507

4. EX_fe(e)
   Iron => fe_e  (extracellular)

Boundary reactions, extracellular, leaves the system: Ferrioxamine-G-fe; 2-Deoxy-D-ribose; 4-Hydroxyphenylacetate; 4-Aminobenzoate; cis-Aconitate; Ferrioxamine-B; tricarballylate; Trithionate; 4-Hydroxy-L-threonine; Ferrioxamine-E-fe; Ferrioxamine-E; Phosphoenolpyruvate; 2-3-dihydroxybenzoylserine trimer; Tetrathionate; Salmochelin-S4; D-Tagatose; Oxaloacetate; Salmochelin-S2-Fe-III; L-Cystine; 2-3-dihydroxybenzoylserine trimer-Fe-III; Ferrioxamine-B-fe; Salmochelin-S4-Fe-III; D-Glycerate-2-phosphate; Formamide; Membrane LPS mixture; Salmochelin-SX; 2-Aminoethylphosphonate; Isocitrate; O-antigen-x20-core-oligosaccharide-lipid-A; residual-atoms-of-reaction-DMBZIDSYN; Salmochelin-S2; N-Ribosylnicotinamide; Aminoimidazole-riboside; 1-deoxy-D-xylulose; 3-Phospho-D-glycerate; Undecaprenyl diphosphate galactose-rhamnose-mannose-abequose; Undecaprenyl diphosphate galactose-rhamnose-mannose-abequose-acetyl; L-gulonate; Ferrioxamine-G; Diacetyl; cellobiose; (R,R)-2,3-Butanediol; 1,3-Propanediol; Ribitol; Benzoate; D-Arabitol; KO-KDO-LIPID A.

Boundary reactions, extracellular, closed by default: Chitobiose.

Genes: ECNA114_2497, ECNA114_1758, ECNA114_0507